Nicotinate and nicotinamide metabolism in Rickettsia felis Marseille-URRWFXCal2
Subsystem of KBase model GCF_000012145.1, a genome-scale metabolic model of Rickettsia felis Marseille-URRWFXCal2. It holds 7 reactions and 4 genes.
The model file names no subsystems; reactions are grouped by the subsystem or pathway that their identifiers have in BiGG, VMH, KEGG or MetaCyc, so a group may be only a fragment of its pathway.

- NAD + NADPH ⇌ NADH + NADP in the cytosol. NADPH:NAD+ oxidoreductase (B-specific) (EC 1.6.1.1, 1.6.1.2, 1.6.1.3), encoded by (RF_RS07195 and RF_RS07200) or RF_RS00315. KEGG R00112.
- ATP + NAD ⇌ NADP + ADP + H+ in the cytosol. ATP:NAD+ 2'-phosphotransferase (EC 2.7.1.23), encoded by RF_RS03615. KEGG R00104.
- Glycerone-phosphate + Iminoaspartate → 2 H2O + Phosphate + Quinolinate in the cytosol. glycerone phosphate:iminosuccinate alkyltransferase (cyclizing) (EC 2.5.1.72), no gene assigned. KEGG R04292.
- H+ + PRPP + Quinolinate → CO2 + PPi + Nicotinate ribonucleotide in the cytosol. Nicotinate-nucleotide:pyrophosphate phosphoribosyltransferase (carboxylating) (EC 2.4.2.19), no gene assigned. KEGG R03348.
- ATP + Nicotinate ribonucleotide → PPi + Deamido-NAD in the cytosol. ATP:nicotinamide-nucleotide adenylyltransferase (EC 2.7.7.1, 2.7.7.18), no gene assigned. KEGG R03005.
- ATP + NH3 + Deamido-NAD → NAD + PPi + AMP + 2 H+ in the cytosol. deamido-NAD+:ammonia ligase (AMP-forming) (EC 6.3.1.5, 6.3.5.1), no gene assigned. KEGG R00189.
- PRPP + Niacin → PPi + Nicotinate ribonucleotide in the cytosol. Nicotinate D-ribonucleotide:diphosphate phosphoribosyltransferase (EC 2.4.2.11), no gene assigned. KEGG R01724.

Genes: RF_RS07195, RF_RS07200, RF_RS00315, RF_RS03615